One subsystem of iSbBS512_1146 (pascalaldo/bigg_models_data), a genome-scale metabolic model of an organism or community that the file does not name: 9 reactions and 8 genes.

reaction | equation | compartment | EC | gene rule | PMID
Aminoacetone:oxygen oxidoreductase(deaminating)(flavin-containing) | O2 + H2O + Aminoacetone => Hydrogen peroxide + Ammonium + Methylglyoxal | cytosol | 1.4.3.21, 1.4.3.4, 1.4.3.6 | - | -
aldose reductase (methylglyoxal) | H+ + Nicotinamide adenine dinucleotide phosphate - reduced + Methylglyoxal => Acetol + Nicotinamide adenine dinucleotide phosphate | cytosol | 1.1.1, 1.1.1.- | SbBS512_E3440 or SbBS512_E0204 or SbBS512_E2029 or SbBS512_E3430 | -
glyoxalase III | H2O + Methylglyoxal => H+ + D-Lactate | cytosol | 4.2.1.130 | - | -
D-Lactaldehyde:NAD+ 1-oxidoreductase | H+ + Nicotinamide adenine dinucleotide - reduced + Methylglyoxal => D-Lactaldehyde + Nicotinamide adenine dinucleotide | cytosol | 1.1.1.78, 1.1.1.79 | SbBS512_E4432 | -
lacaldehyde reductase (R-propane-1,2-diol forming) | D-Lactaldehyde + H+ + Nicotinamide adenine dinucleotide - reduced <=> (R)-Propane-1,2-diol + Nicotinamide adenine dinucleotide | cytosol | 1.1.1.77 | - | -
L-Lactaldehyde:NADP+ 1-oxidoreductase | H+ + Nicotinamide adenine dinucleotide phosphate - reduced + Methylglyoxal => L-Lactaldehyde + Nicotinamide adenine dinucleotide phosphate | cytosol | 1.1.1.283, 1.2.1.49 | - | -
lactoylglutathione lyase | Reduced glutathione + Methylglyoxal => (R)-S-Lactoylglutathione | cytosol | 4.4.1.5 | SbBS512_E1843 | -
hydroxyacylglutathione hydrolase | H2O + (R)-S-Lactoylglutathione => Reduced glutathione + H+ + D-Lactate | cytosol | 3.1.2.6 | SbBS512_E0208 | -
methylglyoxal synthase | Dihydroxyacetone phosphate => Phosphate + Methylglyoxal | cytosol | 4.2.3.3 | SbBS512_E2352 | -

Genes: SbBS512_E3440, SbBS512_E0204, SbBS512_E2029, SbBS512_E3430, SbBS512_E0208, SbBS512_E4432, SbBS512_E1843, SbBS512_E2352

Subsystem: Methylglyoxal Metabolism